Pyrimidine metabolism in Coprococcus eutactus 2 (metagenomic species pangenome msp_0042)
Subsystem of Gut microbiome atlas model msp_0042, a genome-scale metabolic model of Coprococcus eutactus 2 (metagenomic species pangenome msp_0042). It holds 55 reactions.
The model file names no subsystems; reactions are grouped by the subsystem or pathway that their identifiers have in BiGG, VMH, KEGG or MetaCyc, so a group may be only a fragment of its pathway.

reaction | equation | compartment | EC | gene rule | PMID
UDPglucose pyrophosphohydrolase | H2O + UDP-glucose => Glucose-1-phosphate + UMP | cytosol | 3.6.1.8, 3.6.1.9, 3.6.1.45 | - | -
ATP:nucleoside-phosphate phosphotransferase | ATP + UMP <=> ADP + UDP | cytosol | 2.7.4.4, 2.7.4.14, 2.7.4.22, 2.7.4.- | - | -
Uridine 5'-monophosphate phosphohydrolase | H2O + UMP => Phosphate + H+ + Uridine | cytosol | 3.1.3.5, 3.1.3.5 | - | -
ATP:uridine 5'-phosphotransferase | ATP + Uridine => ADP + UMP | cytosol | 2.7.1.48 | - | -
Orotidine-5'-phosphate carboxy-lyase | H+ + Orotidylic acid <=> CO2 + UMP | cytosol | 4.1.1.23 | - | -
UTP:uridine 5'-phosphotransferase | UTP + Uridine => UDP + UMP | cytosol | 2.7.1.48 | - | -
GTP:uridine 5'-phosphotransferase | GTP + Uridine => GDP + UMP | cytosol | 2.7.1.48 | - | -
ITP:uridine 5'-phosphotransferase | ITP + Uridine => IDP + UMP | cytosol | 2.7.1.48 | - | -
Uridine:orthophosphate ribosyltransferase | Phosphate + H+ + Uridine <=> Uracil + Ribose 1-phosphate | cytosol | 2.4.2.2, 2.4.2.3 | - | -
UMP:pyrophosphate phosphoribosyltransferase | Uracil + PRPP => PPi + UMP | cytosol | 2.4.2.9 | - | -
5,6-Dihydrouracil:NAD+ oxidoreductase | NADH + H+ + Uracil => NAD + Hydrouracil | cytosol | 1.3.1.1 | - | -
5,6-Dihydrouracil amidohydrolase | H2O + Hydrouracil => H+ + 3-Ureidopropanoate | cytosol | 3.5.2.2 | - | -
N-Carbamoyl-beta-alanine amidohydrolase | H2O + 2 H+ + 3-Ureidopropanoate => CO2 + NH3 + beta-Alanine | cytosol | 3.5.1.6 | - | -
deoxyuridine:orthophosphate 2-deoxy-D-ribosyltransferase | Phosphate + H+ + Deoxyuridine <=> Uracil + deoxyribose-1-phosphate | cytosol | 2.4.2.1, 2.4.2.4, 2.4.2.23, 2.4.2.2 | - | -
Thymidine:orthophosphate deoxyribosyltransferase | Phosphate + H+ + Thymidine <=> Thymine + deoxyribose-1-phosphate | cytosol | 2.4.2.4 | - | -
5,6-Dihydrothymine:NAD+ oxidoreductase | NADH + H+ + Thymine => NAD + Dihydrothymine | cytosol | 1.3.1.1 | - | -
5,6-Dihydrothymine amidohydrolase | H2O + Dihydrothymine => H+ + 3-Ureidoisobutyrate | cytosol | 3.5.2.2 | - | -
3-Ureidoisobutyrate amidohydrolase | H2O + 2 H+ + 3-Ureidoisobutyrate => CO2 + NH3 + 3-Aminoisobutanoate | cytosol | 3.5.1.6 | - | -
Cytidine:orthophosphate alpha-D-ribosyltransferase | Phosphate + H+ + Cytidine <=> Cytosine + Ribose 1-phosphate | cytosol | 2.4.2.2 | - | -
Cytidine-5'-monophosphate phosphoribo(deoxyribo)hydrolase | H2O + CMP <=> ribose-5-phosphate + Cytosine | cytosol | 3.2.2.10 | - | -
dGTP:uridine 5'-phosphotransferase | dGTP + Uridine => UMP + dGDP | cytosol | 2.7.1.48 | - | -
dUTP:uridine 5'-phosphotransferase | Uridine + dUTP => UMP + dUDP | cytosol | 2.7.1.48 | - | -
ATP:dTMP phosphotransferase | ATP + dUMP <=> ADP + dUDP | cytosol | 2.7.4.4, 2.7.4.9 | - | -
Cytidine-5'-monophosphate phosphohydrolase | H2O + CMP => Phosphate + H+ + Cytidine | cytosol | 3.1.3.5, 3.1.3.5 | - | -
ATP:cytidine 5'-phosphotransferase | ATP + Cytidine => ADP + CMP | cytosol | 2.7.1.48 | - | -
UTP:cytidine 5'-phosphotransferase | UTP + Cytidine => UDP + CMP | cytosol | 2.7.1.48 | - | -
GTP:cytidine 5'-phosphotransferase | GTP + Cytidine => GDP + CMP | cytosol | 2.7.1.48 | - | -
ITP:cytidine 5'-phosphotransferase | ITP + Cytidine => CMP + IDP | cytosol | 2.7.1.48 | - | -
Cytidine aminohydrolase | H2O + H+ + Cytidine => NH3 + Uridine | cytosol | 3.5.4.5 | - | -
dGTP:cytidine 5'-phosphotransferase | dGTP + Cytidine => CMP + dGDP | cytosol | 2.7.1.48 | - | -
dUTP:cytidine 5'-phosphotransferase | dUTP + Cytidine => CMP + dUDP | cytosol | 2.7.1.48 | - | -
ATP:CMP phosphotransferase | ATP + CMP <=> ADP + CDP | cytosol | 2.7.4.14 | - | -
Carbon-dioxide:L-glutamine amido-ligase (ADP-forming, | H2O + 2 ATP + L-Glutamine + H2CO3 => 2 ADP + Phosphate + L-Glutamate + H+ + Carbamoylphosphate | cytosol | 6.3.5.5 | - | -
Carbamoyl-phosphate:L-aspartate carbamoyltransferase | L-Aspartate + Carbamoylphosphate => Phosphate + 2 H+ + N-Carbamoyl-L-aspartate | cytosol | 2.1.3.2 | - | -
(S)-Dihydroorotate amidohydrolase | H2O + S-Dihydroorotate <=> H+ + N-Carbamoyl-L-aspartate | cytosol | 3.5.2.3 | - | -
P1,P4-Bis(5'-nucleosyl)-tetraphosphate nucleotidohydrolase | H2O + UppppU => UTP + UMP | cytosol | 3.6.1.17 | - | -
UTP:ammonia ligase(ADP-forming) | ATP + NH3 + UTP <=> ADP + Phosphate + CTP + 2 H+ | cytosol | 6.3.4.2 | - | -
CTP pyrophosphohydrolase | H2O + CTP => PPi + CMP | cytosol | 3.6.1.8 | - | -
UTP:ammonia ligase(ADP-forming) | H2O + ATP + L-Glutamine + UTP => ADP + Phosphate + L-Glutamate + CTP + 2 H+ | cytosol | 6.3.4.2 | - | -
Uridine triphosphate pyrophosphohydrolase | H2O + UTP => PPi + UMP | cytosol | 3.6.1.8, 3.6.1.19 | - | -
Ribonucleotide reductase: UTP | UTP + trdrd => H2O + dUTP + trdox | cytosol | 1.17.4.2 | - | -
dUTP nucleotidohydrolase | H2O + dUTP => PPi + dUMP | cytosol | 3.6.1.19, 3.6.1.23 | - | -
5'-nucleotidase (dUMP) | H2O + dUMP => Phosphate + H+ + Deoxyuridine | cytosol | 3.1.3.5, 3.1.3.5 | - | -
ATP:deoxyuridine 5'-phosphotransferase | ATP + Deoxyuridine => ADP + dUMP | cytosol | 2.7.1.21 | - | -
ATP:dTMP phosphotransferase | ATP + dTMP <=> ADP + dTDP | cytosol | 2.7.4.12, 2.7.4.9 | - | -
Deoxycytidine aminohydrolase | H2O + H+ + Deoxycytidine => NH3 + Deoxyuridine | cytosol | 3.5.4.14, 3.5.4.5 | - | -
2',3'-Cyclic UMP 3'-nucleotidohydrolase | H2O + 2',3'-Cyclic UMP => 3'-UMP | cytosol | 3.1.4.16 | - | -
Uridine 3'-monophosphate phosphohydrolase | H2O + 3'-UMP => Phosphate + H+ + Uridine | cytosol | 3.1.3.6 | - | -
2',3'-Cyclic CMP 3'-nucleotidohydrolase | H2O + 2',3'-Cyclic CMP => 3'-CMP | cytosol | 3.1.4.16 | - | -
Cytidine 3'-phosphate phosphohydrolase | H2O + 3'-CMP => Phosphate + H+ + Cytidine | cytosol | 3.1.3.6 | - | -
TRDR | NADP + trdrd => NADPH + H+ + trdox | cytosol | 1.6.4.5, 1.8.1.9 | - | -
2'-Deoxyuridine 5'-diphosphate:oxidized-thioredoxin | UDP + trdrd => H2O + dUDP + trdox | cytosol | 1.17.4.1 | - | -
(S)-Dihydroorotate:oxygen oxidoreductase | O2 + S-Dihydroorotate => H2O2 + Orotate | cytosol | 1.3.3.1, 1.3.99.11 | - | -
(S)-Dihydroorotate:(acceptor) oxidoreductase | NADH + H+ + Orotate => NAD + S-Dihydroorotate | cytosol | 1.3.1.14, 1.3.99.11, 1.3.3.2 | - | -
Orotidine-5'-phosphate:pyrophosphate phosphoribosyltransferase | PRPP + Orotate => PPi + Orotidylic acid | cytosol | 2.4.2.10 | - | -